AGORA2 Enterococcus faecalis 7430416 3, a genome-scale metabolic model of Enterococcus faecalis 7430416 3: subsystems with one or two reactions

Benzoate degradation
- 2-Hydroxymuconate ⇌ 4-Oxalocrotonate in the cytosol. 4-oxalocrotonate tautomerase (EC 5.3.2.6), encoded by QA9_RS12670.

Aminobenzoate degradation
- 4-nitrophenyl phosphate(2-) + Water → proton + hydrogenphosphate + 4-Hydroxynitrobenzene, p-Nitrophenol in the cytosol. 4-Nitrophenyl phosphate phosphohydrolase (EC 3.1.3.1, 3.1.3.2, 3.1.3.41), encoded by QA9_RS13145.

Ascorbate and aldarate metabolism
- L-ascorbate-6-phosphate + Water → 3-keto-L-gulonate-6-phosphate + proton in the cytosol. L-ascorbate 6-phosphate lactonase (EC 3.1.1.-), encoded by QA9_RS15310.

Biotin metabolism
- Holocarboxylase (biotin covalent bound to Lys residue of apoC) + ATP + Bicarbonate → ADP + Carboxybiotin-carboxyl-carrier protein + proton + hydrogenphosphate in the cytosol. biotin-carboxyl-carrier-protein:carbon-dioxide ligase (ADP-forming), encoded by QA9_RS12765 and QA9_RS14625 and unknown gene and QA9_RS12755.

Nucleotide sugar metabolism
- dTTP + D-Glucose 1-phosphate + proton → dTDP-glucose(2-) + Diphosphate in the cytosol. Glucose-1-Phosphate Thymidylyltransferase (EC 2.7.7.24), encoded by QA9_RS10435.
- dTDP-glucose(2-) → dTDP-4-dehydro-6-deoxy-alpha-D-glucose(2-) + Water in the cytosol. DTDPglucose 4, 6-Dehydratase (EC 4.2.1.46), encoded by QA9_RS10340 or QA9_RS10425.

tRNA Charging
- L-Glutamyl-tRNA(Glu) + proton + Nicotinamide adenine dinucleotide phosphate - reduced → L-Glutamate 1-semialdehyde + Nicotinamide adenine dinucleotide phosphate + tRNA (Glu) in the cytosol. glutamyl-tRNA reductase (EC 1.2.1.70), no gene assigned.
- ATP + L-glutamate + tRNA (Glu) → AMP + L-Glutamyl-tRNA(Glu) + Diphosphate in the cytosol. Glutamyl-tRNA synthetase (EC 6.1.1.17), encoded by QA9_RS03820.

Tetrahydrobiopterin metabolism
- GTP + Water → 7,8-dihydroneopterin 3-triphosphate(4-) + Formate + proton in the cytosol. GTP Cyclohydrolase I (EC 3.5.4.16), encoded by 1151207.3.2716_1.peg.

Miscellaneous
- Carbon dioxide + Water ⇌ proton + Bicarbonate in the cytosol. Carboxylic Acid Dissociation (EC 4.2.1.1), no gene assigned.

Selenoamino acid metabolism
- Water + selenomethionine ⇌ 2-Oxobutanoate + Methaneselenol + Ammonium in the cytosol. Cystathionine Gamma-Lyase (EC 4.4.1.1), encoded by 1151207.3.268.peg.
- ATP + Water + Selenide → AMP + hydrogenphosphate + Selenophosphate in the cytosol. Selenophosphate Synthase (EC 2.7.9.3), encoded by QA9_RS11580.

Biosynthesis of siderophore group nonribosomal peptides
- Water + Isochorismate → 2,3-Dihydro-2,3-dihydroxybenzoate + Pyruvate in the cytosol. isochorismatase (EC 3.3.2.1), encoded by QA9_RS13695.

Unassigned
- proton + Oxaloacetate → Carbon dioxide + Pyruvate in the cytosol. Oxaloacetate Decarboxylase (EC 1.1.1.38, 1.1.1.40, 4.1.1.-, 4.1.1.3), encoded by QA9_RS03525 or QA9_RS03565 or QA9_RS03560 or QA9_RS03520.
- ATP + D-glycerate → 3-Phospho-D-glycerate + ADP + proton in the cytosol. ATP:(R)-Glycerate 3-Phosphotransferase Ec:2.7.1.31, encoded by QA9_RS11940.

Oxidative phosphorylation
- Water + Diphosphate → proton + 2 hydrogenphosphate in the cytosol. Inorganic Diphosphatase (EC 3.6.1.1), encoded by QA9_RS17355.

Lipoate metabolism
- ATP + Lipoate ⇌ lipoyl-AMP(1-) + Diphosphate in the cytosol. RE1944 (EC 2.3.1.65), encoded by QA9_RS12380 or QA9_RS06340.

Lipopolysaccharide biosynthesis
- dTDP-4-dehydro-6-deoxy-L-mannose(2-) + proton + Nicotinamide adenine dinucleotide phosphate - reduced ⇌ dTDP-L-rhamnose + Nicotinamide adenine dinucleotide phosphate in the cytosol. dTDP-4-dehydrorhamnose reductase, reversible (EC 1.1.1.133), encoded by QA9_RS10420.

Others
- Water + Peptide-L-methionine + Oxidized thioredoxin ⇌ Peptide-L-methionine (R)-S-oxide + Reduced thioredoxin in the cytosol. Peptide-methionine thioredoxin-disulfide S-oxidoreductase, encoded by QA9_RS14010.

Sulfur metabolism
- proton + Nicotinamide adenine dinucleotide phosphate - reduced + Oxidized thioredoxin ⇌ Nicotinamide adenine dinucleotide phosphate + Reduced thioredoxin in the cytosol. Thioredoxin reductase (EC 1.8.1.9), encoded by QA9_RS12885 or QA9_RS16365.